One subsystem of SRR22360822_bin.23 (ParkinsonLab/Chicken_microbiome), a genome-scale metabolic model of an organism or community that the file does not name: 5 reactions and 2 genes.

1. D-glucose-6-phosphate aldose-ketose-isomerase, EC 5.3.1.9
   D-glucose-6-phosphate ⇌ D-fructose-6-phosphate  (cytosol)
   Genes: k141_88751_2978_4270
   KEGG R00771; MetaNetX MNXR106678

2. beta-D-Glucose 6-phosphate ketol-isomerase, EC 5.3.1.9
   beta-D-Glucose 6-phosphate ⇌ D-fructose-6-phosphate  (cytosol)
   Genes: k141_88751_2978_4270

3. 2-Phospho-D-glycerate 2,3-phosphomutase, EC 5.4.2.12
   2-Phospho-D-glycerate ⇌ 3-Phosphoglycerate  (cytosol)
   Genes: k141_78067_3850_2324
   KEGG R01518; MetaNetX MNXR102547

4. alpha-D-Glucose 6-phosphate ketol-isomerase, EC 5.3.1.9
   D-glucose-6-phosphate ⇌ beta-D-Glucose 6-phosphate  (cytosol)
   Genes: k141_88751_2978_4270

5. alpha-D-Glucose 6-phosphate ketol-isomerase, EC 5.3.1.9
   6-O-phosphonato-alpha-D-glucopyranose ⇌ 6-O-phosphonato-beta-D-fructofuranose  (cytosol)
   Genes: k141_88751_2978_4270

Subsystem: gluconeogenesis I